# De Novo Triacylglycerol Biosynthesis TG(i-21:0/i-14:0/i-17:0) (SMP0111441, PW112484)

Organism: Bos taurus
Category: Metabolic

## Steps
1. NADH + Dihydroxyacetone phosphate + Hydrogen Ion => NAD + Glycerol 3-phosphate; enzyme: Glycerol-3-phosphate dehydrogenase [NAD(+)], cytoplasmic (GPD1)
2. Isoheneicosanoyl-CoA + Glycerol 3-phosphate => Coenzyme A + LPA(i-21:0/0:0); enzyme: Dihydroxyacetone phosphate acyltransferase (GNPAT)
3. Transport: LPA(i-21:0/0:0) [Mitochondrial Outer Membrane] => LPA(i-21:0/0:0) [Endoplasmic Reticulum Membrane]
4. LPA(i-21:0/0:0) + Isotetradecanoyl-CoA => Coenzyme A + PA(i-21:0/i-14:0); enzyme: 1-acyl-sn-glycerol-3-phosphate acyltransferase alpha (AGPAT1)
5. Water + PA(i-21:0/i-14:0) => DG(i-21:0/i-14:0/0:0) + Phosphate; enzyme: Lipin 1 (LPIN1)
6. Isoheptadecanoyl-CoA + DG(i-21:0/i-14:0/0:0) => Coenzyme A + TG(i-21:0/i-14:0/i-17:0); enzyme: Diacylglycerol O-acyltransferase 1 (DGAT1)

## Linked pathways
Glycolysis via Dihydroxyacetone phosphate

## Proteins
Glycerol-3-phosphate dehydrogenase [NAD(+)], cytoplasmic (GPD1, Q5EA88); Dihydroxyacetone phosphate acyltransferase (GNPAT, A4IF87); Lipin 1 (LPIN1, E1BPE8); Diacylglycerol O-acyltransferase 1 (DGAT1, Q8MK44); 1-acyl-sn-glycerol-3-phosphate acyltransferase alpha (AGPAT1, Q95JH2)

## Metabolites
Coenzyme A; DG(i-21:0/i-14:0/0:0); Dihydroxyacetone phosphate; Glycerol 3-phosphate; Hydrogen Ion; Isoheneicosanoyl-CoA; Isoheptadecanoyl-CoA; Isotetradecanoyl-CoA; LPA(i-21:0/0:0); NAD; NADH; PA(i-21:0/i-14:0); Phosphate; TG(i-21:0/i-14:0/i-17:0); Water

## Description
A triglyceride (TG, triacylglycerol, TAG, or triacylglyceride) is an ester derived from glycerol and three fatty acids. Triglycerides are the main constituents of body fat in humans and other animals, as well as vegetable fat. They are also present in the blood to enable the bidirectional transference of adipose fat and blood glucose from the liver, and are a major component of human skin oils (Wikipedia). De novo biosynthesis of triglycerides is also known as the phosphatidic acid pathway, and it is mainly associated with the liver and adipose tissue. All membrane-localized enzymes are coloured dark green in the image. First, dihydroxyacetone phosphate (or glycerone phosphate) from glycolysis is used by the cytosolic enzyme glycerol-3-phosphate dehydrogenase [NAD(+)] to synthesize sn-glycerol 3-phosphate. Second, the mitochondrial outer membrane enzyme glycerol-3-phosphate acyltransferase esterifies an acyl-group to the sn-1 position of sn-glycerol 3-phosphate to form 1-acyl-sn-glycerol 3-phosphate (lysophosphatidic acid or LPA). The next three steps are localized to the endoplasmic reticulum membrane. The enzyme 1-acyl-sn-glycerol-3-phosphate acyltransferase converts LPA into phosphatidic acid (1,2-diacyl-sn-glycerol 3-phosphate) by esterifying an acyl-group to the sn-2 position of the glycerol backbone. Next, magnesium-dependent phosphatidate phosphatase catalyzes the conversion of phosphatidic acid into diacylglycerol. Last, the enzyme diacylglycerol O-acyltransferase synthesizes triacylglycerol from diacylglycerol and a fatty acyl-CoA.